Glycerophospholipid metabolism in Bifidobacterium breve DSM 20213
Subsystem of AGORA2 Bifidobacterium breve DSM 20213, a genome-scale metabolic model of Bifidobacterium breve DSM 20213, version 2.01. It holds 135 reactions and 20 genes.

1. myristoyl-1-acylglycerol-3-phosphate O-acyltransferase, EC 2.3.1.51
   1-tetradecanoyl-sn-glycerol 3-phosphate + Tetradecanoyl-CoA (n-C14:0CoA) -> CoA + 1,2-ditetradecanoyl-sn-glycerol 3-phosphate  (cytosol)
   Genes: BBBR_RS05965 or BBBR_RS01425 [WP_032738218.1] or BBBR_RS01425 or BBBR_RS05965 [WP_025332326.1]

2. CDP-diacylglycerol synthetase (n-C14:0), EC 2.7.7.41
   CTP + H+ + 1,2-ditetradecanoyl-sn-glycerol 3-phosphate -> CDP-1,2-ditetradecanoylglycerol + Diphosphate  (cytosol)
   Genes: BBBR_RS05315

3. Phosphatidylglycerol synthase (n-C14:0), EC 2.7.8.5
   CDP-1,2-ditetradecanoylglycerol + Glycerol 3-phosphate -> CMP + H+ + Phosphatidylglycerophosphate (ditetradecanoyl, n-C14:0)  (cytosol)
   Genes: pgsA [WP_015438915.1] or pgsA [BBBR_RS06015] or BBBR_RS05010

4. palmitoyl-1-acylglycerol-3-phosphate O-acyltransferase, EC 2.3.1.51
   1-hexadecanoyl-sn-glycerol 3-phosphate + Palmitoyl-CoA (n-C16:0CoA) -> CoA + 1,2-dihexadecanoyl-sn-glycerol 3-phosphate  (cytosol)
   Genes: BBBR_RS05965 or BBBR_RS05965 [WP_025332326.1] or BBBR_RS01425 or BBBR_RS01425 [WP_032738218.1]

5. CDP-diacylglycerol synthetase (n-C16:0), EC 2.7.7.41
   CTP + H+ + 1,2-dihexadecanoyl-sn-glycerol 3-phosphate -> CDP-1,2-dihexadecanoylglycerol + Diphosphate  (cytosol)
   Genes: BBBR_RS05315

6. Phosphatidylglycerol synthase (n-C16:0), EC 2.7.8.5
   CDP-1,2-dihexadecanoylglycerol + Glycerol 3-phosphate -> CMP + H+ + Phosphatidylglycerophosphate (dihexadecanoyl, n-C16:0)  (cytosol)
   Genes: pgsA [WP_015438915.1] or pgsA [BBBR_RS06015] or BBBR_RS05010

7. anteisopentadecanoyl-1-acylglycerol-3-phosphate O-acyltransferase, EC 2.3.1.51
   1-anteisopentadecanoyl-sn-glycerol 3-phosphate (12-methyl-tetradecanoyl, anteiso-C15) + fa4coa,Anteiso-C15:0 CoA Anteisopentadecanoyl-CoA -> CoA + H+ + 1,2-dianteisopentadecanoyl-sn-glycerol 3-phosphate (12-methyl-tetradecanoyl, anteiso-C15)  (cytosol)
   Genes: BBBR_RS01425 [WP_032738218.1] or BBBR_RS01425 or BBBR_RS05965 [WP_025332326.1] or BBBR_RS05965

8. anteisopentadecanoyl-phosphatidate cytidylyltransferase, EC 2.7.7.41
   CTP + H+ + 1,2-dianteisopentadecanoyl-sn-glycerol 3-phosphate (12-methyl-tetradecanoyl, anteiso-C15) -> CDP-1,2-dianteisopentadecanoylglycerol (12-methyl-tetradecanoyl, anteiso-C15) + Diphosphate  (cytosol)
   Genes: BBBR_RS05315

9. anteisopentadecanoyl-CDPdiacylglycerolsn-glycerol-3-phosphate 3-phosphatidyltransferase, EC 2.7.8.5
   CDP-1,2-dianteisopentadecanoylglycerol (12-methyl-tetradecanoyl, anteiso-C15) + Glycerol 3-phosphate -> CMP + H+ + Phosphatidylglycerophosphate (12-methyl-tetradecanoyl, anteiso-C15)  (cytosol)
   Genes: pgsA [BBBR_RS06015] or pgsA [WP_015438915.1] or BBBR_RS05010

10. isotetradecanoyl-1-acylglycerol-3-phosphate O-acyltransferase, EC 2.3.1.51
   1-isotetradecanoyl-sn-glycerol 3-phosphate (12-methyl-tridecanoyl, iso-C14) + fa1coa,Iso-C14:0 CoA Isotetradecanoyl-CoA -> CoA + H+ + 1,2-diisotetradecanoyl-sn-glycerol 3-phosphate (12-methyl-tridecanoyl, iso-C14)  (cytosol)
   Genes: BBBR_RS01425 [WP_032738218.1] or BBBR_RS01425 or BBBR_RS05965 [WP_025332326.1] or BBBR_RS05965

11. isotetradecanoyl-phosphatidate cytidylyltransferase, EC 2.7.7.41
   CTP + H+ + 1,2-diisotetradecanoyl-sn-glycerol 3-phosphate (12-methyl-tridecanoyl, iso-C14) -> CDP-1,2-diisotetradecanoylglycerol (12-methyl-tridecanoyl, iso-C14) + Diphosphate  (cytosol)
   Genes: BBBR_RS05315

12. isotetradecanoyl-CDPdiacylglycerolsn-glycerol-3-phosphate 3-phosphatidyltransferase, EC 2.7.8.5
   CDP-1,2-diisotetradecanoylglycerol (12-methyl-tridecanoyl, iso-C14) + Glycerol 3-phosphate -> CMP + H+ + Phosphatidylglycerophosphate (12-methyltridecanoyl, iso-C14)  (cytosol)
   Genes: pgsA [BBBR_RS06015] or pgsA [WP_015438915.1] or BBBR_RS05010

13. isopentadecanoyl-1-acylglycerol-3-phosphate O-acyltransferase, EC 2.3.1.51
   1-isopentadecanoyl-sn-glycerol 3-phosphate (13-methyl-tetradecanoyl, iso-C15) + fa3coa,Iso-C15:0 CoA Isopentadecanoyl-CoA -> CoA + H+ + 1,2-diisopentadecanoyl-sn-glycerol 3-phosphate (13-methyl-tetradecanoyl, iso-C15)  (cytosol)
   Genes: BBBR_RS05965 [WP_025332326.1] or BBBR_RS01425 or BBBR_RS01425 [WP_032738218.1] or BBBR_RS05965

14. isopentadecanoyl-phosphatidate cytidylyltransferase, EC 2.7.7.41
   CTP + H+ + 1,2-diisopentadecanoyl-sn-glycerol 3-phosphate (13-methyl-tetradecanoyl, iso-C15) -> CDP-1,2-diisopentadecanoylglycerol (13-methyl-tetradecanoyl, iso-C15) + Diphosphate  (cytosol)
   Genes: BBBR_RS05315

15. isopentadecanoyl-CDPdiacylglycerolsn-glycerol-3-phosphate 3-phosphatidyltransferase, EC 2.7.8.5
   CDP-1,2-diisopentadecanoylglycerol (13-methyl-tetradecanoyl, iso-C15) + Glycerol 3-phosphate -> CMP + H+ + Phosphatidylglycerophosphate (13-methyltetradecanoyl, iso-C15)  (cytosol)
   Genes: pgsA [BBBR_RS06015] or pgsA [WP_015438915.1] or BBBR_RS05010

16. isohexadecanoyl-1-acylglycerol-3-phosphate O-acyltransferase, EC 2.3.1.51
   1-isohexadecanoyl-sn-glycerol 3-phosphate (14-methyl-pentadecanoyl, iso-C16) + fa6coa,Iso-C16:0 CoA Isohexadecanoyl-CoA -> CoA + H+ + 1,2-diisohexadecanoyl-sn-glycerol 3-phosphate (14-methyl-pentadecanoyl, iso-C16)  (cytosol)
   Genes: BBBR_RS05965 or BBBR_RS05965 [WP_025332326.1] or BBBR_RS01425 or BBBR_RS01425 [WP_032738218.1]

17. isohexadecanoyl-phosphatidate cytidylyltransferase, EC 2.7.7.41
   CTP + H+ + 1,2-diisohexadecanoyl-sn-glycerol 3-phosphate (14-methyl-pentadecanoyl, iso-C16) -> CDP-1,2-diisohexadecanoylglycerol (14-methyl-pentadecanoyl, iso-C16) + Diphosphate  (cytosol)
   Genes: BBBR_RS05315

18. isohexadecanoyl-CDPdiacylglycerolsn-glycerol-3-phosphate 3-phosphatidyltransferase, EC 2.7.8.5
   CDP-1,2-diisohexadecanoylglycerol (14-methyl-pentadecanoyl, iso-C16) + Glycerol 3-phosphate -> CMP + H+ + Phosphatidylglycerophosphate (14-methylpentadecanoyl, iso-C16)  (cytosol)
   Genes: BBBR_RS05010 or pgsA [WP_015438915.1] or pgsA [BBBR_RS06015]

19. 1-tetradecanoyl-sn-glycerol 3-phosphate O-acyltransferase (n-C12:0), EC 2.3.1.51
   1-acyl-sn-glycerol 3-phosphate(2-) + Dodecanoyl-ACP (n-C12:0ACP) -> acyl carrier protein + 1,2-didodecanoyl-sn-glycerol 3-phosphate  (cytosol)
   Genes: BBBR_RS01425 [WP_032738218.1] or BBBR_RS01425 or BBBR_RS05965 [WP_025332326.1] or BBBR_RS05965

20. CDP-diacylglycerol synthetase (n-C12:0), EC 2.7.7.41
   CTP + H+ + 1,2-didodecanoyl-sn-glycerol 3-phosphate -> CDP-1,2-didodecanoylglycerol + Diphosphate  (cytosol)
   Genes: BBBR_RS05315

21. Phosphatidylglycerol synthase (n-C12:0), EC 2.7.8.5
   CDP-1,2-didodecanoylglycerol + Glycerol 3-phosphate -> CMP + H+ + Phosphatidylglycerophosphate (didodecanoyl, n-C12:0)  (cytosol)
   Genes: BBBR_RS05010 or pgsA [WP_015438915.1] or pgsA [BBBR_RS06015]

22. 1-tetradecanoyl-sn-glycerol 3-phosphate O-acyltransferase (n-C14:0), EC 2.3.1.51
   1-tetradecanoyl-sn-glycerol 3-phosphate + Myristoyl-ACP (n-C14:0ACP) -> acyl carrier protein + 1,2-ditetradecanoyl-sn-glycerol 3-phosphate  (cytosol)
   Genes: BBBR_RS01425 or BBBR_RS05965 [WP_025332326.1] or BBBR_RS01425 [WP_032738218.1] or BBBR_RS05965

23. 1-tetradec-7-enoyl-sn-glycerol 3-phosphate O-acyltransferase (n-C14:1), EC 2.3.1.51
   1-tetradec-7-enoyl-sn-glycerol 3-phosphate + cis-tetradec-7-enoyl-[acyl-carrier protein] (n-C14:1) -> acyl carrier protein + 1,2-ditetradec-7-enoyl-sn-glycerol 3-phosphate  (cytosol)
   Genes: BBBR_RS01425 or BBBR_RS05965 [WP_025332326.1] or BBBR_RS01425 [WP_032738218.1] or BBBR_RS05965

24. CDP-diacylglycerol synthetase (n-C14:1), EC 2.7.7.41
   CTP + H+ + 1,2-ditetradec-7-enoyl-sn-glycerol 3-phosphate -> CDP-1,2-ditetradec-7-enoylglycerol + Diphosphate  (cytosol)
   Genes: BBBR_RS05315

25. Phosphatidylglycerol synthase (n-C14:1), EC 2.7.8.5
   CDP-1,2-ditetradec-7-enoylglycerol + Glycerol 3-phosphate -> CMP + H+ + Phosphatidylglycerophosphate (ditetradec-7-enoyl, n-C14:1)  (cytosol)
   Genes: BBBR_RS05010 or pgsA [BBBR_RS06015] or pgsA [WP_015438915.1]

26. 1-hexadecanoyl-sn-glycerol 3-phosphate O-acyltransferase (n-C16:0), EC 2.3.1.51
   1-hexadecanoyl-sn-glycerol 3-phosphate + Palmitoyl-ACP (n-C16:0ACP) -> acyl carrier protein + 1,2-dihexadecanoyl-sn-glycerol 3-phosphate  (cytosol)
   Genes: BBBR_RS01425 [WP_032738218.1] or BBBR_RS01425 or BBBR_RS05965 [WP_025332326.1] or BBBR_RS05965

27. 1-hexadec-7-enoyl-sn-glycerol 3-phosphate O-acyltransferase (n-C16:1), EC 2.3.1.51
   1-hexadec-9-enoyl-sn-glycerol 3-phosphate + cis-hexadec-9-enoyl-[acyl-carrier protein] (n-C16:1) -> acyl carrier protein + 1,2-dihexadec-9-enoyl-sn-glycerol 3-phosphate  (cytosol)
   Genes: BBBR_RS05965 or BBBR_RS01425 or BBBR_RS05965 [WP_025332326.1] or BBBR_RS01425 [WP_032738218.1]

28. CDP-diacylglycerol synthetase (n-C16:1), EC 2.7.7.41
   CTP + H+ + 1,2-dihexadec-9-enoyl-sn-glycerol 3-phosphate -> CDP-1,2-dihexadec-9-enoylglycerol + Diphosphate  (cytosol)
   Genes: BBBR_RS05315

29. Phosphatidylglycerol synthase (n-C16:1), EC 2.7.8.5
   CDP-1,2-dihexadec-9-enoylglycerol + Glycerol 3-phosphate -> CMP + H+ + Phosphatidylglycerophosphate (dihexadec-9-enoyl, n-C16:1)  (cytosol)
   Genes: pgsA [BBBR_RS06015] or pgsA [WP_015438915.1] or BBBR_RS05010

30. 1-octadec-7-enoyl-sn-glycerol 3-phosphate O-acyltransferase (n-C18:1), EC 2.3.1.51
   1-octadec-11-enoyl-sn-glycerol 3-phosphate + cis-octadec-11-enoyl-[acyl-carrier protein] (n-C18:1) -> acyl carrier protein + 1,2-dioctadec-11-enoyl-sn-glycerol 3-phosphate  (cytosol)
   Genes: BBBR_RS05965 or BBBR_RS01425 [WP_032738218.1] or BBBR_RS05965 [WP_025332326.1] or BBBR_RS01425

31. CDP-diacylglycerol synthetase (n-C18:1), EC 2.7.7.41
   CTP + H+ + 1,2-dioctadec-11-enoyl-sn-glycerol 3-phosphate -> CDP-1,2-dioctadec-11-enoylglycerol + Diphosphate  (cytosol)
   Genes: BBBR_RS05315

32. Phosphatidylglycerol synthase (n-C18:1), EC 2.7.8.5
   CDP-1,2-dioctadec-11-enoylglycerol + Glycerol 3-phosphate -> CMP + H+ + Phosphatidylglycerophosphate (dioctadec-11-enoyl, n-C18:1)  (cytosol)
   Genes: BBBR_RS05010 or pgsA [WP_015438915.1] or pgsA [BBBR_RS06015]

33. N-Acyl-L-amino-acid amidohydrolase
   N-Acyl-L-amino acid + H2O <-> R total + H+ + L-2-Amino acid  (cytosol)
   Genes: dapE [WP_003829771.1]

34. diacylglycerol kinase (n-C12:0), EC 2.7.1.107
   1,2-Diacyl-sn-glycerol (didodecanoyl, n-C12:0) + ATP -> ADP + H+ + 1,2-didodecanoyl-sn-glycerol 3-phosphate  (cytosol)
   Genes: BBBR_RS07945 [WP_003829989.1] or BBBR_RS00625 [WP_003828003.1]

35. diacylglycerol kinase (n-C14:0), EC 2.7.1.107
   1,2-Diacyl-sn-glycerol (ditetradecanoyl, n-C14:0) + ATP -> ADP + H+ + 1,2-ditetradecanoyl-sn-glycerol 3-phosphate  (cytosol)
   Genes: BBBR_RS00625 [WP_003828003.1] or BBBR_RS07945 [WP_003829989.1]

36. diacylglycerol kinase (n-C14:1), EC 2.7.1.107
   1,2-Diacyl-sn-glycerol (ditetradec-7-enoyl, n-C14:1) + ATP -> ADP + H+ + 1,2-ditetradec-7-enoyl-sn-glycerol 3-phosphate  (cytosol)
   Genes: BBBR_RS00625 [WP_003828003.1] or BBBR_RS07945 [WP_003829989.1]

37. diacylglycerol kinase (n-C16:0), EC 2.7.1.107
   1,2-Diacyl-sn-glycerol (dihexadecanoyl, n-C16:0) + ATP -> ADP + H+ + 1,2-dihexadecanoyl-sn-glycerol 3-phosphate  (cytosol)
   Genes: BBBR_RS07945 [WP_003829989.1] or BBBR_RS00625 [WP_003828003.1]

38. diacylglycerol kinase (n-C16:1), EC 2.7.1.107
   1,2-Diacyl-sn-glycerol (dihexadec-9-enoyl, n-C16:1) + ATP -> ADP + H+ + 1,2-dihexadec-9-enoyl-sn-glycerol 3-phosphate  (cytosol)
   Genes: BBBR_RS00625 [WP_003828003.1] or BBBR_RS07945 [WP_003829989.1]

39. diacylglycerol kinase (n-C18:1), EC 2.7.1.107
   1,2-Diacyl-sn-glycerol (dioctadec-11-enoyl, n-C18:1) + ATP -> ADP + H+ + 1,2-dioctadec-11-enoyl-sn-glycerol 3-phosphate  (cytosol)
   Genes: BBBR_RS07945 [WP_003829989.1] or BBBR_RS00625 [WP_003828003.1]

40. Ethanolamine-Phosphate Cytidylyltransferase, EC 2.7.7.14
   (2-Aminoethyl)phosphonate + CTP + H+ -> CMP-2-aminoethylphosphonate + Diphosphate  (cytosol)
   Genes: nadD [BBBR_RS03355]

41. Glycerol 1,2-cyclic phosphate 2-glycerophosphohydrolase
   Glycerol 1,2-cyclic phosphate + H2O <-> DL-Glyceryl 1-phosphate  (cytosol)
   Genes: BBBR_RS09110 [WP_003829687.1]

42. Glycerophosphodiester Phosphodiesterase (Glycerophosphocholine), EC 3.1.4.2, 3.1.4.46
   sn-Glycero-3-phosphocholine + H2O -> Choline + Glycerol 3-phosphate + H+  (cytosol)
   Genes: (BBBR_RS02775 or BBBR_RS09110) or BBBR_RS09110 [WP_003829687.1]

43. Choline dehydrogenase (NADP)
   Choline + NADP+ <-> betaine aldehyde + H+ + NADPH  (cytosol)
   Genes: BBBR_RS08405 [WP_003829871.1] or adhE [BBBR_RS08370] or BBBR_RS06150 [WP_019727473.1]

44. glycerol-3-phosphate acyltransferase (C18:0), EC 2.3.1.15
   Glycerol 3-phosphate + Octadecanoyl-ACP (n-C18:0ACP) -> 1-octadecanoyl-sn-glycerol 3-phosphate + acyl carrier protein  (cytosol)

45. stearoyl-1-acylglycerol-3-phosphate O-acyltransferase, EC 2.3.1.51
   1-octadecanoyl-sn-glycerol 3-phosphate + Stearoyl-CoA (n-C18:0CoA) -> CoA + 1,2-dioctadecanoyl-sn-glycerol 3-phosphate  (cytosol)
   Genes: BBBR_RS05965 or BBBR_RS01425 [WP_032738218.1] or BBBR_RS05965 [WP_025332326.1] or BBBR_RS01425

46. CDP-diacylglycerol synthetase (n-C18:0), EC 2.7.7.41
   CTP + H+ + 1,2-dioctadecanoyl-sn-glycerol 3-phosphate -> CDP-1,2-dioctadecanoylglycerol + Diphosphate  (cytosol)
   Genes: BBBR_RS05315

47. Phosphatidylglycerol synthase (n-C18:0), EC 2.7.8.5
   CDP-1,2-dioctadecanoylglycerol + Glycerol 3-phosphate -> CMP + H+ + Phosphatidylglycerophosphate (dioctadecanoyl, n-C18:0)  (cytosol)
   Genes: pgsA [WP_015438915.1] or pgsA [BBBR_RS06015] or BBBR_RS05010

48. phosphatidylglycerol phosphate phosphatase (n-C18:0), EC 3.1.3.27
   H2O + Phosphatidylglycerophosphate (dioctadecanoyl, n-C18:0) -> Phosphatidylglycerol (dioctadecanoyl, n-C18:0) + phosphate  (cytosol)

49. stearoyl-cardiolipin synthase, EC 2.7.8.-
   2 Phosphatidylglycerol (dioctadecanoyl, n-C18:0) <-> cardiolipin (tetraoctadecanoyl, n-C18:0) + Glycerol  (cytosol)

50. anteisoheptadecanoyl-cardiolipin synthase, EC 2.7.8.-
   2 Phosphatidylglycerol (14-methyl-hexadecanoyl, anteiso-C17) <-> cardiolipin (14-methyl-hexadecanoyl, anteiso-C17) + Glycerol  (cytosol)

51. isoheptadecanoyl-cardiolipin synthase, EC 2.7.8.-
   2 Phosphatidylglycerol (15-methyl-hexadecanoyl, iso-C17) <-> cardiolipin (15-methyl-hexadecanoyl, iso-C17) + Glycerol  (cytosol)

52. Phosphatidylserine syntase (n-C18:0), EC 2.7.8.8
   CDP-1,2-dioctadecanoylglycerol + L-serine -> CMP + H+ + phosphatidylserine (dioctadecanoyl, n-C18:0)  (cytosol)

53. Phosphatidylserine decarboxylase (n-C18:0), EC 4.1.1.65
   H+ + phosphatidylserine (dioctadecanoyl, n-C18:0) -> CO2 + phosphatidylethanolamine (dioctadecanoyl, n-C18:0)  (cytosol)

54. Phosphatidate phosphatase (n-C18:0), EC 3.1.3.4
   H2O + 1,2-dioctadecanoyl-sn-glycerol 3-phosphate -> 1,2-Diacyl-sn-glycerol (dioctadecanoyl, n-C18:0) + phosphate  (cytosol)

55. diacylglycerol kinase (n-C18:0), EC 2.7.1.107
   1,2-Diacyl-sn-glycerol (dioctadecanoyl, n-C18:0) + ATP -> ADP + H+ + 1,2-dioctadecanoyl-sn-glycerol 3-phosphate  (cytosol)
   Genes: BBBR_RS00625 [WP_003828003.1] or BBBR_RS07945 [WP_003829989.1]

56. 1-octadecanoyl-sn-glycerol 3-phosphate O-acyltransferase (n-C18:0), EC 2.3.1.51
   1-octadecanoyl-sn-glycerol 3-phosphate + Octadecanoyl-ACP (n-C18:0ACP) -> acyl carrier protein + 1,2-dioctadecanoyl-sn-glycerol 3-phosphate  (cytosol)
   Genes: BBBR_RS05965 or BBBR_RS01425 or BBBR_RS05965 [WP_025332326.1] or BBBR_RS01425 [WP_032738218.1]

57. Lysophospholipase L1 (2-acylglycerophosphotidate, n-C18:0), EC 3.1.1.5
   1-octadecanoyl-sn-glycerol 3-phosphate + H2O -> Glycerol 3-phosphate + H+ + octadecanoate (n-C18:0)  (cytosol)
   Genes: BBBR_RS00310 [WP_003827935.1] or BBBR_RS00310

58. anteisoheptadecanoyl-glycerol-3-phosphate O-acyltransferase, EC 2.3.1.15
   fa12coa,Anteiso-C17:0 CoA Anteisoheptadecanoyl-CoA + Glycerol 3-phosphate -> 1-anteisoheptadecanoyl-sn-glycerol 3-phosphate (14-methyl-hexadecanoyl, anteiso-C17) + CoA  (cytosol)

59. anteisoheptadecanoyl-1-acylglycerol-3-phosphate O-acyltransferase, EC 2.3.1.51
   1-anteisoheptadecanoyl-sn-glycerol 3-phosphate (14-methyl-hexadecanoyl, anteiso-C17) + fa12coa,Anteiso-C17:0 CoA Anteisoheptadecanoyl-CoA -> CoA + 1,2-dianteisoheptadecanoyl-sn-glycerol 3-phosphate (14-methyl-hexadecanoyl, anteiso-C17)  (cytosol)
   Genes: BBBR_RS05965 or BBBR_RS01425 or BBBR_RS05965 [WP_025332326.1] or BBBR_RS01425 [WP_032738218.1]

60. anteisoheptadecanoyl-phosphatidate cytidylyltransferase, EC 2.7.7.41
   CTP + H+ + 1,2-dianteisoheptadecanoyl-sn-glycerol 3-phosphate (14-methyl-hexadecanoyl, anteiso-C17) -> CDP-1,2-dianteisoheptadecanoylglycerol (14-methyl-hexadecanoyl, anteiso-C17) + Diphosphate  (cytosol)
   Genes: BBBR_RS05315

61. anteisoheptadecanoyl-CDPdiacylglycerolsn-glycerol-3-phosphate 3-phosphatidyltransferase, EC 2.7.8.5
   CDP-1,2-dianteisoheptadecanoylglycerol (14-methyl-hexadecanoyl, anteiso-C17) + Glycerol 3-phosphate -> CMP + H+ + Phosphatidylglycerophosphate (14-methyl-hexadecanoyl, anteiso-C17)  (cytosol)
   Genes: pgsA [WP_015438915.1] or pgsA [BBBR_RS06015] or BBBR_RS05010

62. anteisoheptadecanoyl-Phosphatidylglycerophosphate phosphohydrolase, EC 3.1.3.27
   H2O + Phosphatidylglycerophosphate (14-methyl-hexadecanoyl, anteiso-C17) -> Phosphatidylglycerol (14-methyl-hexadecanoyl, anteiso-C17) + phosphate  (cytosol)

63. anteisoheptadecanoyl-CDPdiacylglycerol-serine O-phosphatidyltransferase, EC 2.7.8.8
   CDP-1,2-dianteisoheptadecanoylglycerol (14-methyl-hexadecanoyl, anteiso-C17) + L-serine -> CMP + H+ + Phosphatidylserine (14-methyl-hexadecanoyl, anteiso-C17)  (cytosol)

64. anteisoheptadecanoyl-phosphatidylserine decarboxylase, EC 4.1.1.65
   H+ + Phosphatidylserine (14-methyl-hexadecanoyl, anteiso-C17) -> CO2 + Phosphatidylethanolamine (14-methyl-hexadecanoyl, anteiso-C17)  (cytosol)

65. anteisoheptadecanoyl-phosphatidic acid phosphatase, EC 3.1.3.4
   H2O + 1,2-dianteisoheptadecanoyl-sn-glycerol 3-phosphate (14-methyl-hexadecanoyl, anteiso-C17) -> 1,2-Dianteisoheptadecanoyl-sn-glycerol + phosphate  (cytosol)

66. anteisoheptadecanoyl-UDP-glucosyltransferase (monoglucosyl)
   1,2-Dianteisoheptadecanoyl-sn-glycerol + UDPglucose <-> H+ + Monoglucosyl-1,2 dianteisoheptadecanoylglycerol + UDP  (cytosol)

67. anteisoheptadecanoyl-UDP-glucosyltransferase (diglucosyl)
   Monoglucosyl-1,2 dianteisoheptadecanoylglycerol + UDPglucose <-> Diglucosyl-1,2 dianteisoheptadecanoylglycerol + H+ + UDP  (cytosol)

68. anteisoheptadecanoyl-Diacylglycerol kinase, EC 2.7.1.107
   1,2-Dianteisoheptadecanoyl-sn-glycerol + ATP -> ADP + H+ + 1,2-dianteisoheptadecanoyl-sn-glycerol 3-phosphate (14-methyl-hexadecanoyl, anteiso-C17)  (cytosol)
   Genes: BBBR_RS07945 [WP_003829989.1] or BBBR_RS00625 [WP_003828003.1]

69. isoheptadecanoyl-glycerol-3-phosphate O-acyltransferase, EC 2.3.1.15
   Glycerol 3-phosphate + fa11coa, Iso-C17:0 CoA Isoheptadecanoyl-CoA -> 1-isoheptadecanoyl-sn-glycerol 3-phosphate (15-methyl-hexadecanoyl, iso-C17) + CoA  (cytosol)

70. isoheptadecanoyl-1-acylglycerol-3-phosphate O-acyltransferase, EC 2.3.1.51
   1-isoheptadecanoyl-sn-glycerol 3-phosphate (15-methyl-hexadecanoyl, iso-C17) + fa11coa, Iso-C17:0 CoA Isoheptadecanoyl-CoA -> CoA + 1,2-diisoheptadecanoyl-sn-glycerol 3-phosphate (15-methyl-hexadecanoyl, iso-C17)  (cytosol)
   Genes: BBBR_RS05965 or BBBR_RS05965 [WP_025332326.1] or BBBR_RS01425 or BBBR_RS01425 [WP_032738218.1]

71. isoheptadecanoyl-phosphatidate cytidylyltransferase, EC 2.7.7.41
   CTP + H+ + 1,2-diisoheptadecanoyl-sn-glycerol 3-phosphate (15-methyl-hexadecanoyl, iso-C17) -> CDP-1,2-diisoheptadecanoylglycerol (15-methyl-hexadecanoyl, iso-C17) + Diphosphate  (cytosol)
   Genes: BBBR_RS05315

72. isoheptadecanoyl-CDPdiacylglycerolsn-glycerol-3-phosphate 3-phosphatidyltransferase, EC 2.7.8.5
   CDP-1,2-diisoheptadecanoylglycerol (15-methyl-hexadecanoyl, iso-C17) + Glycerol 3-phosphate -> CMP + H+ + Phosphatidylglycerophosphate (15-methyl-hexadecanoyl, iso-C17)  (cytosol)
   Genes: pgsA [WP_015438915.1] or pgsA [BBBR_RS06015] or BBBR_RS05010

73. isoheptadecanoyl-Phosphatidylglycerophosphate phosphohydrolase, EC 3.1.3.27
   H2O + Phosphatidylglycerophosphate (15-methyl-hexadecanoyl, iso-C17) -> Phosphatidylglycerol (15-methyl-hexadecanoyl, iso-C17) + phosphate  (cytosol)

74. isoheptadecanoyl-CDPdiacylglycerol-serine O-phosphatidyltransferase, EC 2.7.8.8
   CDP-1,2-diisoheptadecanoylglycerol (15-methyl-hexadecanoyl, iso-C17) + L-serine -> CMP + H+ + Phosphatidylserine (15-methyl-hexadecanoyl, iso-C17)  (cytosol)

75. isoheptadecanoyl-phosphatidylserine decarboxylase, EC 4.1.1.65
   H+ + Phosphatidylserine (15-methyl-hexadecanoyl, iso-C17) -> CO2 + Phosphatidylethanolamine (15-methyl-hexadecanoyl, iso-C17)  (cytosol)

76. isoheptadecanoyl-phosphatidic acid phosphatase, EC 3.1.3.4
   H2O + 1,2-diisoheptadecanoyl-sn-glycerol 3-phosphate (15-methyl-hexadecanoyl, iso-C17) -> 1,2-Diisoheptadecanoyl-sn-glycerol + phosphate  (cytosol)

77. isoheptadecanoyl-Diacylglycerol kinase, EC 2.7.1.107
   1,2-Diisoheptadecanoyl-sn-glycerol + ATP -> ADP + H+ + 1,2-diisoheptadecanoyl-sn-glycerol 3-phosphate (15-methyl-hexadecanoyl, iso-C17)  (cytosol)
   Genes: BBBR_RS07945 [WP_003829989.1] or BBBR_RS00625 [WP_003828003.1]

78. glycerol-3-phosphate cytidylyltransferase, EC 2.7.7.39
   CTP + Glycerol 3-phosphate + H+ -> CDPglycerol + Diphosphate  (cytosol)

79. Glycerol-3-Phosphate Dehydrogenase (NAD), EC 1.1.1.94
   Glycerol 3-phosphate + NAD+ <-> Dihydroxyacetone phosphate + H+ + NADH  (cytosol)
   Genes: BBBR_RS01430 or BBBR_RS01430

80. Acyl-CoA:glycerone-phosphate O-acyltransferase
   Acyl coenzyme A + Dihydroxyacetone phosphate <-> 1-acylglycerone 3-phosphate(2-) + CoA + H+  (cytosol)
   Genes: BBBR_RS01340 or BBBR_RS01340 [WP_014483418.1]

81. glycerol-3-phosphate dehydrogenase (NADP), EC 1.1.1.94
   Glycerol 3-phosphate + NADP+ -> Dihydroxyacetone phosphate + H+ + NADPH  (cytosol)
   Genes: BBBR_RS01430 or BBBR_RS01430

82. glycerol-3-phosphate dehydrogenase (ubiquinone-8), EC 1.1.99.5
   Glycerol 3-phosphate + Ubiquinone-8 -> Dihydroxyacetone phosphate + Ubiquinol-8  (cytosol)
   Genes: BBBR_RS01430 [WP_014483426.1]

83. glycerol 3 phosphate dehydrogenase FAD irreversible
   FAD + Glycerol 3-phosphate -> Dihydroxyacetone phosphate + FADH2  (cytosol)
   Genes: BBBR_RS01430 [WP_014483426.1]

84. Glycerophosphodiester glycerophosphohydrolase
   Glycerophosphodiester + H2O <-> Glycerol 3-phosphate + H+ + alcohol  (cytosol)
   Genes: BBBR_RS09110 [WP_003829687.1]

85. anteisopentadecanoyl-Diacylglycerol kinase, EC 2.7.1.107
   1,2-Dianteisopentadecanoyl-sn-glycerol + ATP -> ADP + H+ + 1,2-dianteisopentadecanoyl-sn-glycerol 3-phosphate (12-methyl-tetradecanoyl, anteiso-C15)  (cytosol)
   Genes: BBBR_RS00625 [WP_003828003.1] or BBBR_RS07945 [WP_003829989.1]

86. isohexadecanoyl-Diacylglycerol kinase, EC 2.7.1.107
   1,2-Diisohexadecanoyl-sn-glycerol + ATP -> ADP + H+ + 1,2-diisohexadecanoyl-sn-glycerol 3-phosphate (14-methyl-pentadecanoyl, iso-C16)  (cytosol)
   Genes: BBBR_RS07945 [WP_003829989.1] or BBBR_RS00625 [WP_003828003.1]

87. isopentadecanoyl-Diacylglycerol kinase, EC 2.7.1.107
   1,2-Diisopentadecanoyl-sn-glycerol + ATP -> ADP + H+ + 1,2-diisopentadecanoyl-sn-glycerol 3-phosphate (13-methyl-tetradecanoyl, iso-C15)  (cytosol)
   Genes: BBBR_RS07945 [WP_003829989.1] or BBBR_RS00625 [WP_003828003.1]

88. isotetradecanoyl-Diacylglycerol kinase, EC 2.7.1.107
   1,2-Diisotetradecanoyl-sn-glycerol + ATP -> ADP + H+ + 1,2-diisotetradecanoyl-sn-glycerol 3-phosphate (12-methyl-tridecanoyl, iso-C14)  (cytosol)
   Genes: BBBR_RS07945 [WP_003829989.1] or BBBR_RS00625 [WP_003828003.1]

89. Lysolecithin 2,3-acylmutase
   2-Acyl-Sn-Glycero-3-Phosphocholine <-> lysophosphatidylcholine  (cytosol)
   Genes: glmM [BBBR_RS02230] or glmM [WP_032738150.1]

90. Lysophospholipase L1 (2-acylglycerophosphotidate, n-C12:0), EC 3.1.1.5
   1-acyl-sn-glycerol 3-phosphate(2-) + H2O -> laurate + Glycerol 3-phosphate + H+  (cytosol)
   Genes: BBBR_RS00310 [WP_003827935.1] or BBBR_RS00310

91. Lysophospholipase L1 (2-acylglycerophosphotidate, n-C14:0), EC 3.1.1.5
   1-tetradecanoyl-sn-glycerol 3-phosphate + H2O -> Glycerol 3-phosphate + H+ + tetradecanoate (n-C14:0)  (cytosol)
   Genes: BBBR_RS00310 [WP_003827935.1] or BBBR_RS00310

92. Lysophospholipase L1 (2-acylglycerophosphotidate, n-C14:1), EC 3.1.1.5
   1-tetradec-7-enoyl-sn-glycerol 3-phosphate + H2O -> Glycerol 3-phosphate + H+ + tetradecenoate (n-C14:1)  (cytosol)
   Genes: BBBR_RS00310 [WP_003827935.1] or BBBR_RS00310

93. Lysophospholipase L1 (2-acylglycerophosphotidate, n-C16:0), EC 3.1.1.5
   1-hexadecanoyl-sn-glycerol 3-phosphate + H2O -> Glycerol 3-phosphate + H+ + Hexadecanoate (n-C16:0)  (cytosol)
   Genes: BBBR_RS00310 [WP_003827935.1] or BBBR_RS00310

94. Lysophospholipase L1 (2-acylglycerophosphotidate, n-C16:1), EC 3.1.1.5
   1-hexadec-9-enoyl-sn-glycerol 3-phosphate + H2O -> Glycerol 3-phosphate + H+ + Hexadecenoate (n-C16:1)  (cytosol)
   Genes: BBBR_RS00310 [WP_003827935.1] or BBBR_RS00310

95. Lysophospholipase L1 (2-acylglycerophosphotidate, n-C18:1), EC 3.1.1.5
   1-octadec-11-enoyl-sn-glycerol 3-phosphate + H2O -> Glycerol 3-phosphate + H+ + octadecenoate (n-C18:1)  (cytosol)
   Genes: BBBR_RS00310 [WP_003827935.1] or BBBR_RS00310

96. Lysophospholipase L1 (2-acylglycerophosphoethanolamine, n-C12:0), EC 3.1.1.5
   1-Acyl-sn-glycero-3-phosphoethanolamine (n-C12:0) + H2O -> laurate + sn-Glycero-3-phosphoethanolamine + H+  (cytosol)
   Genes: BBBR_RS00310 [WP_003827935.1] or BBBR_RS00310

97. Glycerophosphodiester phosphodiesterase (Glycerophosphoethanolamine), EC 3.1.4.46
   sn-Glycero-3-phosphoethanolamine + H2O -> Ethanolamine + Glycerol 3-phosphate + H+  (cytosol)
   Genes: (BBBR_RS02775 or BBBR_RS09110) or BBBR_RS09110 [WP_003829687.1]

98. Lysophospholipase L1 (2-acylglycerophosphoethanolamine, n-C14:0), EC 3.1.1.5
   1-Acyl-sn-glycero-3-phosphoethanolamine (n-C14:0) + H2O -> sn-Glycero-3-phosphoethanolamine + H+ + tetradecanoate (n-C14:0)  (cytosol)
   Genes: BBBR_RS00310 [WP_003827935.1] or BBBR_RS00310

99. Lysophospholipase L1 (2-acylglycerophosphoethanolamine, n-C14:1), EC 3.1.1.5
   1-Acyl-sn-glycero-3-phosphoethanolamine (n-C14:1) + H2O -> sn-Glycero-3-phosphoethanolamine + H+ + tetradecenoate (n-C14:1)  (cytosol)
   Genes: BBBR_RS00310 [WP_003827935.1] or BBBR_RS00310

100. Lysophospholipase L1 (2-acylglycerophosphoethanolamine, n-C16:0), EC 3.1.1.5
   1-Acyl-sn-glycero-3-phosphoethanolamine (n-C16:0) + H2O -> sn-Glycero-3-phosphoethanolamine + H+ + Hexadecanoate (n-C16:0)  (cytosol)
   Genes: BBBR_RS00310 [WP_003827935.1] or BBBR_RS00310

101. Lysophospholipase L1 (2-acylglycerophosphoethanolamine, n-C16:1), EC 3.1.1.5
   1-Acyl-sn-glycero-3-phosphoethanolamine (n-C16:1) + H2O -> sn-Glycero-3-phosphoethanolamine + H+ + Hexadecenoate (n-C16:1)  (cytosol)
   Genes: BBBR_RS00310 [WP_003827935.1] or BBBR_RS00310

102. Lysophospholipase L1 (2-acylglycerophosphoethanolamine, n-C18:0), EC 3.1.1.5
   1-Acyl-sn-glycero-3-phosphoethanolamine (n-C18:0) + H2O -> sn-Glycero-3-phosphoethanolamine + H+ + octadecanoate (n-C18:0)  (cytosol)
   Genes: BBBR_RS00310 [WP_003827935.1] or BBBR_RS00310

103. Lysophospholipase L1 (2-acylglycerophosphoethanolamine, n-C18:1), EC 3.1.1.5
   1-Acyl-sn-glycero-3-phosphoethanolamine (n-C18:1) + H2O -> sn-Glycero-3-phosphoethanolamine + H+ + octadecenoate (n-C18:1)  (cytosol)
   Genes: BBBR_RS00310 [WP_003827935.1] or BBBR_RS00310

104. Lysophospholipase L1 (2-acylglycerophosphoglycerol, n-C12:0), EC 3.1.1.5
   1-Acyl-sn-glycero-3-phosphoglycerol (n-C12:0) + H2O -> laurate + Glycerophosphoglycerol + H+  (cytosol)
   Genes: BBBR_RS00310 [WP_003827935.1] or BBBR_RS00310

105. Glycerophosphodiester phosphodiesterase (Glycerophosphoglycerol), EC 3.1.4.46
   Glycerophosphoglycerol + H2O -> Glycerol 3-phosphate + Glycerol + H+  (cytosol)
   Genes: BBBR_RS09110 or BBBR_RS02775

106. Lysophospholipase L1 (2-acylglycerophosphoglycerol, n-C14:0), EC 3.1.1.5
   1-Acyl-sn-glycero-3-phosphoglycerol (n-C14:0) + H2O -> Glycerophosphoglycerol + H+ + tetradecanoate (n-C14:0)  (cytosol)
   Genes: BBBR_RS00310 [WP_003827935.1] or BBBR_RS00310

107. Lysophospholipase L1 (2-acylglycerophosphoglycerol, n-C14:1), EC 3.1.1.5
   1-Acyl-sn-glycero-3-phosphoglycerol (n-C14:1) + H2O -> Glycerophosphoglycerol + H+ + tetradecenoate (n-C14:1)  (cytosol)
   Genes: BBBR_RS00310 [WP_003827935.1] or BBBR_RS00310

108. Lysophospholipase L1 (2-acylglycerophosphoglycerol, n-C16:0), EC 3.1.1.5
   1-Acyl-sn-glycero-3-phosphoglycerol (n-C16:0) + H2O -> Glycerophosphoglycerol + H+ + Hexadecanoate (n-C16:0)  (cytosol)
   Genes: BBBR_RS00310 [WP_003827935.1] or BBBR_RS00310

109. Lysophospholipase L1 (2-acylglycerophosphoglycerol, n-C16:1), EC 3.1.1.5
   1-Acyl-sn-glycero-3-phosphoglycerol (n-C16:1) + H2O -> Glycerophosphoglycerol + H+ + Hexadecenoate (n-C16:1)  (cytosol)
   Genes: BBBR_RS00310 [WP_003827935.1] or BBBR_RS00310

110. Lysophospholipase L1 (2-acylglycerophosphoglycerol, n-C18:0), EC 3.1.1.5
   1-Acyl-sn-glycero-3-phosphoglycerol (n-C18:0) + H2O -> Glycerophosphoglycerol + H+ + octadecanoate (n-C18:0)  (cytosol)
   Genes: BBBR_RS00310 [WP_003827935.1] or BBBR_RS00310

111. Lysophospholipase L1 (2-acylglycerophosphoglycerol, n-C18:1), EC 3.1.1.5
   1-Acyl-sn-glycero-3-phosphoglycerol (n-C18:1) + H2O -> Glycerophosphoglycerol + H+ + octadecenoate (n-C18:1)  (cytosol)
   Genes: BBBR_RS00310 [WP_003827935.1] or BBBR_RS00310

112. Lysophospholipase L2 (2-acylglycerophosphotidate, n-C12:0), EC 3.1.1.5
   2-dodecanoyl-sn-glycerol 3-phosphate + H2O -> laurate + Glycerol 3-phosphate + 2 H+  (cytosol)
   Genes: BBBR_RS00310 [WP_003827935.1] or BBBR_RS00310

113. Lysophospholipase L2 (2-acylglycerophosphotidate, n-C14:0), EC 3.1.1.5
   2-tetradecanoyl-sn-glycerol 3-phosphate + H2O -> Glycerol 3-phosphate + 2 H+ + tetradecanoate (n-C14:0)  (cytosol)
   Genes: BBBR_RS00310 [WP_003827935.1] or BBBR_RS00310

114. Lysophospholipase L2 (2-acylglycerophosphotidate, n-C14:1), EC 3.1.1.5
   2-tetradec-7-enoyl-sn-glycerol 3-phosphate + H2O -> Glycerol 3-phosphate + 2 H+ + tetradecenoate (n-C14:1)  (cytosol)
   Genes: BBBR_RS00310 [WP_003827935.1] or BBBR_RS00310

115. Lysophospholipase L2 (2-acylglycerophosphotidate, n-C16:0), EC 3.1.1.5
   2-hexadecanoyl-sn-glycerol 3-phosphate + H2O -> Glycerol 3-phosphate + 2 H+ + Hexadecanoate (n-C16:0)  (cytosol)
   Genes: BBBR_RS00310 [WP_003827935.1] or BBBR_RS00310

116. Lysophospholipase L2 (2-acylglycerophosphotidate, n-C16:1), EC 3.1.1.5
   2-hexadec-9-enoyl-sn-glycerol 3-phosphate + H2O -> Glycerol 3-phosphate + 2 H+ + Hexadecenoate (n-C16:1)  (cytosol)
   Genes: BBBR_RS00310 [WP_003827935.1] or BBBR_RS00310

117. Lysophospholipase L2 (2-acylglycerophosphotidate, n-C18:0), EC 3.1.1.5
   2-octadecanoyl-sn-glycerol 3-phosphate + H2O -> Glycerol 3-phosphate + 2 H+ + octadecanoate (n-C18:0)  (cytosol)
   Genes: BBBR_RS00310 [WP_003827935.1] or BBBR_RS00310

118. Lysophospholipase L2 (2-acylglycerophosphotidate, n-C18:1), EC 3.1.1.5
   2-octadec-11-enoyl-sn-glycerol 3-phosphate + H2O -> Glycerol 3-phosphate + 2 H+ + octadecenoate (n-C18:1)  (cytosol)
   Genes: BBBR_RS00310 [WP_003827935.1] or BBBR_RS00310

119. Lysophospholipase L2 (2-acylglycerophosphoethanolamine, n-C12:0), EC 3.1.1.5
   2-Acyl-sn-glycero-3-phosphoethanolamine (n-C12:0) + H2O -> laurate + sn-Glycero-3-phosphoethanolamine + H+  (cytosol)
   Genes: BBBR_RS00310 [WP_003827935.1] or BBBR_RS00310

120. Lysophospholipase L2 (2-acylglycerophosphoethanolamine, n-C14:0), EC 3.1.1.5
   2-Acyl-sn-glycero-3-phosphoethanolamine (n-C14:0) + H2O -> sn-Glycero-3-phosphoethanolamine + H+ + tetradecanoate (n-C14:0)  (cytosol)
   Genes: BBBR_RS00310 [WP_003827935.1] or BBBR_RS00310

121. Lysophospholipase L2 (2-acylglycerophosphoethanolamine, n-C14:1), EC 3.1.1.5
   2-Acyl-sn-glycero-3-phosphoethanolamine (n-C14:1) + H2O -> sn-Glycero-3-phosphoethanolamine + H+ + tetradecenoate (n-C14:1)  (cytosol)
   Genes: BBBR_RS00310 [WP_003827935.1] or BBBR_RS00310

122. Lysophospholipase L2 (2-acylglycerophosphoethanolamine, n-C16:0), EC 3.1.1.5
   2-Acyl-sn-glycero-3-phosphoethanolamine (n-C16:0) + H2O -> sn-Glycero-3-phosphoethanolamine + H+ + Hexadecanoate (n-C16:0)  (cytosol)
   Genes: BBBR_RS00310 [WP_003827935.1] or BBBR_RS00310

123. Lysophospholipase L2 (2-acylglycerophosphoethanolamine, n-C16:1), EC 3.1.1.5
   2-Acyl-sn-glycero-3-phosphoethanolamine (n-C16:1) + H2O -> sn-Glycero-3-phosphoethanolamine + H+ + Hexadecenoate (n-C16:1)  (cytosol)
   Genes: BBBR_RS00310 [WP_003827935.1] or BBBR_RS00310

124. Lysophospholipase L2 (2-acylglycerophosphoethanolamine, n-C18:0), EC 3.1.1.5
   2-Acyl-sn-glycero-3-phosphoethanolamine (n-C18:0) + H2O -> sn-Glycero-3-phosphoethanolamine + H+ + octadecanoate (n-C18:0)  (cytosol)
   Genes: BBBR_RS00310 [WP_003827935.1] or BBBR_RS00310

125. Lysophospholipase L2 (2-acylglycerophosphoethanolamine, n-C18:1), EC 3.1.1.5
   2-Acyl-sn-glycero-3-phosphoethanolamine (n-C18:1) + H2O -> sn-Glycero-3-phosphoethanolamine + H+ + octadecenoate (n-C18:1)  (cytosol)
   Genes: BBBR_RS00310 [WP_003827935.1] or BBBR_RS00310

126. Lysophospholipase L2 (2-acylglycerophosphoglycerol, n-C12:0), EC 3.1.1.5
   2-Acyl-sn-glycero-3-phosphoglycerol (n-C12:0) + H2O -> laurate + Glycerophosphoglycerol + H+  (cytosol)
   Genes: BBBR_RS00310 [WP_003827935.1] or BBBR_RS00310

127. Lysophospholipase L2 (2-acylglycerophosphoglycerol, n-C14:0), EC 3.1.1.5
   2-Acyl-sn-glycero-3-phosphoglycerol (n-C14:0) + H2O -> Glycerophosphoglycerol + H+ + tetradecanoate (n-C14:0)  (cytosol)
   Genes: BBBR_RS00310 [WP_003827935.1] or BBBR_RS00310

128. Lysophospholipase L2 (2-acylglycerophosphoglycerol, n-C14:1), EC 3.1.1.5
   2-Acyl-sn-glycero-3-phosphoglycerol (n-C14:1) + H2O -> Glycerophosphoglycerol + H+ + tetradecenoate (n-C14:1)  (cytosol)
   Genes: BBBR_RS00310 [WP_003827935.1] or BBBR_RS00310

129. Lysophospholipase L2 (2-acylglycerophosphoglycerol, n-C16:0), EC 3.1.1.5
   2-Acyl-sn-glycero-3-phosphoglycerol (n-C16:0) + H2O -> Glycerophosphoglycerol + H+ + Hexadecanoate (n-C16:0)  (cytosol)
   Genes: BBBR_RS00310 [WP_003827935.1] or BBBR_RS00310

130. Lysophospholipase L2 (2-acylglycerophosphoglycerol, n-C16:1), EC 3.1.1.5
   2-Acyl-sn-glycero-3-phosphoglycerol (n-C16:1) + H2O -> Glycerophosphoglycerol + H+ + Hexadecenoate (n-C16:1)  (cytosol)
   Genes: BBBR_RS00310 [WP_003827935.1] or BBBR_RS00310

131. Lysophospholipase L2 (2-acylglycerophosphoglycerol, n-C18:0), EC 3.1.1.5
   2-Acyl-sn-glycero-3-phosphoglycerol (n-C18:0) + H2O -> Glycerophosphoglycerol + H+ + octadecanoate (n-C18:0)  (cytosol)
   Genes: BBBR_RS00310 [WP_003827935.1] or BBBR_RS00310

132. Lysophospholipase L2 (2-acylglycerophosphoglycerol, n-C18:1), EC 3.1.1.5
   2-Acyl-sn-glycero-3-phosphoglycerol (n-C18:1) + H2O -> Glycerophosphoglycerol + H+ + octadecenoate (n-C18:1)  (cytosol)
   Genes: BBBR_RS00310 [WP_003827935.1] or BBBR_RS00310

133. CTP:N-methylethanolamine-phosphate cytidylyltransferase
   N-methylethanolaminium phosphate(1-) + CTP + H+ <-> CDP-N-methylethanolamine + Diphosphate  (cytosol)
   Genes: BBBR_RS08675 or BBBR_RS08675 [WP_003829817.1]

134. Phosphoethanolamine Cytidyltransferase, EC 2.7.7.14
   CTP + O-phosphonatoethanaminium(1-) + H+ -> CDP-ethanolamine(1-) + Diphosphate  (cytosol)
   Genes: nadD [BBBR_RS03355]

135. Alkyl Acylglycerol Phosphoethanolamine Transferase
   1-alkyl 2-acylglycerol + CDP-ethanolamine(1-) + H+ -> 1-alkyl 2-acylglycerol 3-phosphoethanolamine + CMP + H2O  (cytosol)
   Genes: mraY [BBBR_RS06690] or mraY [WP_014483592.1]